Pantothenate and CoA biosynthesis in Pseudomonas syringae
Subsystem of Pseudomonas_syringae_pv__syringae_B728a_SEED_model (roschlec/phdproject), a genome-scale metabolic model of Pseudomonas syringae. It holds 13 reactions and 14 genes.
The model file names no subsystems; reactions are grouped by the subsystem or pathway that their identifiers have in BiGG, VMH, KEGG or MetaCyc, so a group may be only a fragment of its pathway.

1. pantetheine amidohydrolase (rxn02130_c0), EC 3.5.1.92
   H2O + Pantetheine <=> PAN + Cysteamine  (cytosol_0)
   Genes: fig|205918.64.peg.3624

2. ATP:pantothenate 4'-phosphotransferase (rxn12510_c0), EC 2.7.1.33
   ATP + PAN <=> ADP + H+ + 4-phosphopantothenate  (cytosol_0)
   Genes: fig|205918.64.peg.4657

3. 4 Phosphopantothenate L cysteine ligase (rxn09177_c0), EC 6.3.2.5
   CTP + L-Cysteine + 4-phosphopantothenate => PPi + CMP + 2 H+ + (R)-4'-Phosphopantothenoyl-L-cysteine  (cytosol_0)
   Genes: fig|205918.64.peg.217

4. N-[(R)-4'-Phosphopantothenoyl]-L-cysteine carboxy-lyase (rxn02341_c0), EC 4.1.1.36
   H+ + (R)-4'-Phosphopantothenoyl-L-cysteine => CO2 + Phosphopantetheine  (cytosol_0)
   Genes: fig|205918.64.peg.217 and fig|205918.64.peg.217

5. ATP:pantetheine-4'-phosphate adenylyltransferase (rxn02175_c0), EC 2.7.7.3
   ATP + Phosphopantetheine <=> PPi + Dephospho-CoA  (cytosol_0)
   Genes: fig|205918.64.peg.4847

6. ATP:dephospho-CoA 3'-phosphotransferase (rxn00100_c0), EC 2.7.1.24
   ATP + Dephospho-CoA => ADP + CoA + H+  (cytosol_0)
   Genes: fig|205918.64.peg.800 or fig|205918.64.peg.2595

7. 4 Phosphopantothenate L cysteine ligase (rxn12512_c0), EC 6.3.2.5, 6.3.2.51
   ATP + L-Cysteine + 4-phosphopantothenate => PPi + AMP + 2 H+ + (R)-4'-Phosphopantothenoyl-L-cysteine  (cytosol_0)
   Genes: fig|205918.64.peg.217

8. Pantoate NADP plus 2 oxidoreductase (rxn01790_c0), EC 1.1.1.169
   NADP + Pantoate <=> NADPH + H+ + 2-Dehydropantoate  (cytosol_0)
   Genes: fig|205918.64.peg.854 or (fig|205918.64.peg.4168 or fig|205918.64.peg.2088) or (fig|205918.64.peg.2088 or fig|205918.64.peg.4168)

9. 5 10 Methylenetetrahydrofolate 3 methyl 2 oxobutanoate hydroxymethyltransferase (rxn00912_c0), EC 2.1.2.11
   H2O + 3-Methyl-2-oxobutanoate + 5-10-Methylenetetrahydrofolate <=> Tetrahydrofolate + 2-Dehydropantoate  (cytosol_0)
   Genes: fig|205918.64.peg.832 or fig|205918.64.peg.4502

10. 2,3-Dihydroxy-3-methylbutanoate:NADP+ oxidoreductase (isomerizing) (rxn02186_c0), EC 1.1.1.86
   NADPH + H+ + ALCTT <=> NADP + 2,3-Dihydroxy-isovalerate  (cytosol_0)
   Genes: fig|205918.64.peg.854 or fig|205918.64.peg.854

11. 2,3-Dihydroxy-3-methylbutanoate hydro-lyase (rxn00898_c0), EC 4.2.1.9
   2,3-Dihydroxy-isovalerate => H2O + 3-Methyl-2-oxobutanoate  (cytosol_0)
   Genes: fig|205918.64.peg.472

12. [Acyl-carrier-protein] 4'-pantetheine-phosphohydrolase (rxn06022_c0), EC 3.1.4.14
   H2O + ACP => 2 H+ + Phosphopantetheine + apo-ACP  (cytosol_0)
   Genes: fig|205918.64.peg.4129

13. CoA:apo-[acyl-carrier-protein] pantetheinephosphotransferase (rxn06023_c0), EC 2.7.8.-, 2.7.8.7
   CoA + apo-ACP <=> Adenosine 3-5-bisphosphate + ACP  (cytosol_0)
   Genes: fig|205918.64.peg.3789

Genes: fig|205918.64.peg.217, fig|205918.64.peg.472, fig|205918.64.peg.800, fig|205918.64.peg.2595, fig|205918.64.peg.4847, fig|205918.64.peg.4129, fig|205918.64.peg.3789, fig|205918.64.peg.4657, fig|205918.64.peg.3624, fig|205918.64.peg.854, fig|205918.64.peg.4168, fig|205918.64.peg.2088, fig|205918.64.peg.832, fig|205918.64.peg.4502